F_prausnitzii_A2165 (cumbof/muODE): glyphosate degradation III
Organism: an organism or community that the file does not name
6 reactions and 2 genes.

reaction | equation | compartment | EC | gene rule | PMID
rxn00001_c0: diphosphate phosphohydrolase | H2O + PPi => 2 Phosphate + H+ | cytosol | 3.6.1.1 | CP022479_1_1755 | -
rxn00106_c0: Triphosphate phosphohydrolase | H2O + Triphosphate => PPi + Phosphate + H+ | cytosol | 3.6.1.1 | CP022479_1_1755 | -
rxn00139_c0: AMP:diphosphate phospho-D-ribosyltransferase | PRPP + Adenine => PPi + H+ + AMP | cytosol | 2.4.2.8 | CP022479_1_2792 | -
rxn00915_c0: GMP:diphosphate 5-phospho-alpha-D-ribosyltransferase | PRPP + Guanine => PPi + H+ + GMP | cytosol | 2.4.2.22 | CP022479_1_2792 | -
rxn03039_c0: 1-(5'-Phosphoribosyl)-5-amino-4-imidazolecarboxamide:pyrophosphate phosphoribosyltransferase | PRPP + 5-Amino-4-imidazolecarboxyamide => PPi + H+ + AICAR | cytosol | 2.4.2.7 | - | -
rxn12778_c0: adenine phosphoribosyltransferase | PPi + H+ + AICAR <=> PRPP + C04051 | cytosol | 2.4.2.7 | - | -